Chlorocyclohexane and chlorobenzene degradation - Rhizobium sp. ACO-34A
KEGG pathway rhia00361
Organism: Rhizobium sp. ACO-34A (Prokaryotes > Bacteria > Alphaproteobacteria > Rhizobium)
The steps and any description are KEGG's general ones. This genome's genes are matched to them by orthology.
Only part of this genome's gene assignments is listed here.
Class: Metabolism > Xenobiotics biodegradation and metabolism

## Reactions
  2-Chloromaleylacetate => 2-Maleylacetate. 2-Chloromaleylacetate + NADH <=> 2-Maleylacetate + NAD+ + Cl- (R05355, EC 1.3.1.32). Catalysed by maleylacetate reductase: ACO34A_00425.
  2,5-Dichloro-carboxymethylenebut-2-en-4-olide => 2,5-Dichloro-4-oxohex-2-enedioate. 2,5-Dichloro-carboxymethylenebut-2-en-4-olide + H2O <=> 2,5-Dichloro-4-oxohex-2-enedioate (R06835, EC 3.1.1.45). Catalysed by carboxymethylenebutenolidase: ACO34A_05140.
  2,5-Dichloro-4-oxohex-2-enedioate => 2-Chloro-3-oxoadipate. 2,5-Dichloro-4-oxohex-2-enedioate + 2 NADH + 2 H+ <=> 2-Chloro-3-oxoadipate + Hydrochloric acid + 2 NAD+ (R06848, EC 1.3.1.32). Catalysed by maleylacetate reductase: ACO34A_00425.
  Chloroacetic acid => Glycolate. Chloroacetic acid + H2O <=> Glycolate + Hydrochloric acid (R05287, EC 3.8.1.2). Catalysed by 2-haloacid dehalogenase: ACO34A_06060.
  cis-2-Chloro-4-carboxymethylenebut-2-en-1,4-olide => 2-Chloromaleylacetate. cis-2-Chloro-4-carboxymethylenebut-2-en-1,4-olide + H2O <=> 2-Chloromaleylacetate (R05511, EC 3.1.1.45). Catalysed by carboxymethylenebutenolidase: ACO34A_05140.
  trans-4-Carboxymethylenebut-2-en-4-olide => 2-Maleylacetate. trans-4-Carboxymethylenebut-2-en-4-olide + H2O <=> 2-Maleylacetate (R06838, EC 3.1.1.45). Catalysed by carboxymethylenebutenolidase: ACO34A_05140.
  4-Chlorocatechol => 3-Chloro-cis,cis-muconate. 4-Chlorocatechol + Oxygen <=> 3-Chloro-cis,cis-muconate (R04258, EC 1.13.11.1). Catalysed by catechol 1,2-dioxygenase: ACO34A_23380.
  cis-4-Carboxymethylenebut-2-en-4-olide => 2-Maleylacetate. cis-4-Carboxymethylenebut-2-en-4-olide + H2O <=> 2-Maleylacetate (R03893, EC 3.1.1.45). Catalysed by carboxymethylenebutenolidase: ACO34A_05140.
  Protoanemonin => cis-Acetylacrylate. Protoanemonin + H2O <=> cis-Acetylacrylate (R05510, EC 3.1.1.45). Catalysed by carboxymethylenebutenolidase: ACO34A_05140.
  Tetrachlorocatechol => Tetrachloro-cis,cis-muconate. Tetrachlorocatechol + Oxygen <=> Tetrachloro-cis,cis-muconate (R09134, EC 1.13.11.1). Catalysed by catechol 1,2-dioxygenase: ACO34A_23380.
  2,3,5-Trichlorodienelactone => 2,3,5-Trichloromaleylacetate. 2,3,5-Trichlorodienelactone + H2O <=> 2,3,5-Trichloromaleylacetate (R09136, EC 3.1.1.45). Catalysed by carboxymethylenebutenolidase: ACO34A_05140.
  2,3,5-Trichloromaleylacetate => 2,4-Dichloro-3-oxoadipate. 2,3,5-Trichloromaleylacetate + 2 NADH + 2 H+ <=> 2,4-Dichloro-3-oxoadipate + 2 NAD+ + Hydrochloric acid (R09137, EC 1.3.1.32). Catalysed by maleylacetate reductase: ACO34A_00425.
  2,3,5-Trichloromaleylacetate => 2,4-Dichloro-3-oxoadipate. 2,3,5-Trichloromaleylacetate + 2 NADPH + 2 H+ <=> 2,4-Dichloro-3-oxoadipate + 2 NADP+ + Hydrochloric acid (R09138, EC 1.3.1.32). Catalysed by maleylacetate reductase: ACO34A_00425.
